One subsystem of Helicobacter_pylori_26695_SEED_model (yw595/SEED), a genome-scale metabolic model of Helicobacter pylori 26695: 4 reactions and 1 gene.
The model file names no subsystems; reactions are grouped by the subsystem or pathway that their identifiers have in BiGG, VMH, KEGG or MetaCyc, so a group may be only a fragment of its pathway.

reaction | equation | compartment | EC | gene rule | PMID
LacR | L-Lactate <-> D-Lactate | cytosol | 5.1.2.1 | unknown gene | -
L-Malate glyoxylate-lyase (CoA-acetylating) | H2O + Acetyl-CoA + Glyoxalate -> CoA + H+ + L-Malate | cytosol | 4.1.3.2 | unknown gene | -
(S)-Malate:NADP+ oxidoreductase(oxaloacetate-decarboxylating) | NAD + L-Malate -> NADH + CO2 + Pyruvate | cytosol | 1.1.1.39 | unknown gene | -
ATP:pyruvate,water phosphotransferase | H2O + ATP + Pyruvate -> Phosphate + AMP + Phosphoenolpyruvate + H+ | cytosol | 2.7.9.2 | peg.119 | -

Subsystem: Pyruvate metabolism